Pathway: Metabolic pathways - Staphylococcus aureus subsp. aureus ST228/18341 (MRSA) (part 2 of 6)
KEGG pathway saux01100
Organism: Staphylococcus aureus subsp. aureus ST228/18341 (MRSA) (Prokaryotes > Bacteria > Bacilli > Staphylococcus)
Derived from the reference map by orthology, which does not show that the pathway is active here.

## Histidine degradation, histidine => N-formiminoglutamate => glutamate (module M00045, complete in this genome)
- Alternative to steps 4-5: N-Formimino-L-glutamate <=> L-Glutamate. N-Formimino-L-glutamate + H2O <=> L-Glutamate + Formamide (R02285, EC 3.5.3.8). Catalysed by formiminoglutamase: hutG (SAI6T6_1017220).

## Glycine cleavage system (module M00621, complete in this genome)
1) Glycine + Lipoylprotein <=> [Protein]-S8-aminomethyldihydrolipoyllysine + CO2 (R03425, EC 1.4.4.2). Catalysed by glycine cleavage system P protein (glycine dehydrogenase) subunit 1: gcvPA (SAI6T6_1011130); glycine cleavage system P protein (glycine dehydrogenase) subunit 2: gcvPB (SAI6T6_1011120).
2) [Protein]-S8-aminomethyldihydrolipoyllysine + Tetrahydrofolate <=> Dihydrolipoylprotein + 5,10-Methylenetetrahydrofolate + Ammonia (R04125, EC 2.1.2.10). Catalysed by glycine cleavage system T protein (aminomethyltransferase): gcvT (SAI6T6_1011140).
3) Dihydrolipoylprotein <=> Lipoylprotein. Dihydrolipoylprotein + NAD+ <=> Lipoylprotein + NADH + H+ (R03815, EC 1.8.1.4). Catalysed by dihydrolipoyl dehydrogenase: pdhD, SAI6T6_1011020.
4) From the substrate of step 2: Glycine + Tetrahydrofolate <=> Ammonia + 5,10-Methylenetetrahydrofolate. Glycine + Tetrahydrofolate + NAD+ <=> 5,10-Methylenetetrahydrofolate + Ammonia + CO2 + NADH + H+ (R01221, EC 1.4.1.27). Catalysed by glycine cleavage system P protein (glycine dehydrogenase) subunit 1: gcvPA; glycine cleavage system P protein (glycine dehydrogenase) subunit 2: gcvPB; dihydrolipoyl dehydrogenase: pdhD, SAI6T6_1011020; glycine cleavage system T protein (aminomethyltransferase): gcvT.

## Leucine biosynthesis, 2-oxoisovalerate => 2-oxoisocaproate (module M00432, complete in this genome)
1) 3-Methyl-2-oxobutanoic acid + Acetyl-CoA <=> alpha-Isopropylmalate. alpha-Isopropylmalate + CoA <=> Acetyl-CoA + 3-Methyl-2-oxobutanoic acid + H2O (R01213, EC 2.3.3.13). Catalysed by 2-isopropylmalate synthase: SAI6T6_1006830, leuA (SAI6T6_1015080).
2) alpha-Isopropylmalate => (2R,3S)-3-Isopropylmalate. alpha-Isopropylmalate <=> 2-Isopropylmaleate + H2O (R03968, EC 4.2.1.33). Catalysed by 3-isopropylmalate/(R)-2-methylmalate dehydratase large subunit: leuC (SAI6T6_1015100); 3-isopropylmalate/(R)-2-methylmalate dehydratase small subunit: leuD (SAI6T6_1015110). Then: (2R,3S)-3-Isopropylmalate <=> 2-Isopropylmaleate + H2O (R04001, EC 4.2.1.33). Catalysed by 3-isopropylmalate/(R)-2-methylmalate dehydratase large subunit: leuC; 3-isopropylmalate/(R)-2-methylmalate dehydratase small subunit: leuD.
3) (2R,3S)-3-Isopropylmalate <=> 4-Methyl-2-oxopentanoate. (2R,3S)-3-Isopropylmalate + NAD+ <=> (2S)-2-Isopropyl-3-oxosuccinate + NADH + H+ (R04426, EC 1.1.1.85). Catalysed by 3-isopropylmalate dehydrogenase: leuB (SAI6T6_1015090). Then: 4-Methyl-2-oxopentanoate + CO2 <=> (2S)-2-Isopropyl-3-oxosuccinate (R01652). Non-enzymatic.

## Fatty acid biosynthesis, initiation (module M00082, complete in this genome)
1) Acetyl-CoA <=> Malonyl-CoA. ATP + Acetyl-CoA + HCO3- <=> ADP + Orthophosphate + Malonyl-CoA (R00742, EC 6.4.1.2). Catalysed by acetyl-CoA carboxylase, biotin carboxylase subunit: accC (SAI6T6_1011060), SAI6T6_1011650; acetyl-CoA carboxylase carboxyl transferase subunit alpha: accA (SAI6T6_1012370); acetyl-CoA carboxylase carboxyl transferase subunit beta: accD (SAI6T6_1012380); acetyl-CoA carboxylase biotin carboxyl carrier protein: accB (SAI6T6_1011070).
2) Malonyl-CoA <=> Malonyl-[acyl-carrier protein]. Malonyl-CoA + Acyl-carrier protein <=> CoA + Malonyl-[acyl-carrier protein] (R01626, EC 2.3.1.39). Catalysed by [acyl-carrier-protein] S-malonyltransferase: fabD (SAI6T6_1008750).
3) From the substrate of step 1: Acetyl-CoA <=> Acetyl-[acyl-carrier protein]. Reaction R01624. No gene is listed for this step.
4) Acetyl-[acyl-carrier protein] + Malonyl-[acyl-carrier protein] <=> Acetoacetyl-[acp]. Acetyl-[acyl-carrier protein] + Malonyl-[acyl-carrier protein] <=> Acetoacetyl-[acp] + CO2 + Acyl-carrier protein (R04355, EC 2.3.1.179). Catalysed by 3-oxoacyl-[acyl-carrier-protein] synthase II: fabF (SAI6T6_1006880).
- Alternative to steps 3-4: Acetyl-CoA + Malonyl-[acyl-carrier protein] <=> Acetoacetyl-[acp]. Acetyl-CoA + Malonyl-[acyl-carrier protein] <=> Acetoacetyl-[acp] + CoA + CO2 (R10707, EC 2.3.1.180). Catalysed by 3-oxoacyl-[acyl-carrier-protein] synthase III: fabH (SAI6T6_1006870).

## UDP-L-FucNAc biosynthesis, UDP-GlcNAc => UDP-L-FucNAc (module M00923, complete in this genome)
1) UDP-N-acetyl-alpha-D-glucosamine <=> UDP-2-acetamido-2,6-dideoxy-beta-L-arabino-hexos-4-ulose. UDP-N-acetyl-alpha-D-glucosamine <=> UDP-2-acetamido-2,6-dideoxy-beta-L-arabino-hexos-4-ulose + H2O (R09697, EC 4.2.1.115). Catalysed by UDP-N-acetylglucosamine 4,6-dehydratase: capE (SAI6T6_1001080).
2) UDP-2-acetamido-2,6-dideoxy-beta-L-arabino-hexos-4-ulose <=> UDP-2-acetamido-2,6-dideoxy-beta-L-lyxo-4-hexulose (R12553, EC 1.1.1.367). Catalysed by UDP-2-acetamido-2,6-beta-L-arabino-hexul-4-ose reductase: SAI6T6_1001090.
3) UDP-2-acetamido-2,6-dideoxy-beta-L-lyxo-4-hexulose <=> UDP-2-acetamido-2,6-dideoxy-beta-L-talose. UDP-2-acetamido-2,6-dideoxy-beta-L-lyxo-4-hexulose + NADPH + H+ <=> UDP-2-acetamido-2,6-dideoxy-beta-L-talose + NADP+ (R12552, EC 1.1.1.367). Catalysed by UDP-2-acetamido-2,6-beta-L-arabino-hexul-4-ose reductase: SAI6T6_1001090.
4) UDP-2-acetamido-2,6-dideoxy-beta-L-talose <=> UDP-N-acetyl-beta-L-fucosamine (R10676, EC 5.1.3.28). Catalysed by UDP-N-acetyl-L-fucosamine synthase: capG (SAI6T6_1001100).

## Proline metabolism (module M00972, complete in this genome)
1) L-Ornithine <=> L-Glutamate 5-semialdehyde. L-Ornithine + 2-Oxoglutarate <=> L-Glutamate 5-semialdehyde + L-Glutamate (R00667, EC 2.6.1.13). Catalysed by ornithine--oxo-acid transaminase: rocD1 (SAI6T6_1001350), rocD (SAI6T6_1006660).
2) L-Glutamate 5-semialdehyde <=> (S)-1-Pyrroline-5-carboxylate. L-Glutamate 5-semialdehyde <=> (S)-1-Pyrroline-5-carboxylate + H2O (R03314). Non-enzymatic.
3) (S)-1-Pyrroline-5-carboxylate <=> L-Proline. L-Proline + NAD+ <=> (S)-1-Pyrroline-5-carboxylate + NADH + H+ (R01248, EC 1.5.1.2). Catalysed by pyrroline-5-carboxylate reductase: proC (SAI6T6_1010890). Alternatively: L-Proline + NADP+ <=> (S)-1-Pyrroline-5-carboxylate + NADPH + H+ (R01251, EC 1.5.1.2). Catalysed by pyrroline-5-carboxylate reductase: proC.
4) L-Proline <=> (S)-1-Pyrroline-5-carboxylate. L-Proline + Quinone <=> (S)-1-Pyrroline-5-carboxylate + Hydroquinone (R01253, EC 1.5.5.2). Catalysed by proline dehydrogenase: SAI6T6_1012950.

## Thiamine salvage pathway, HMP/HET => TMP (module M00899, complete in this genome)
1) 5-(2-Hydroxyethyl)-4-methylthiazole <=> 4-Methyl-5-(2-phosphooxyethyl)thiazole. ATP + 5-(2-Hydroxyethyl)-4-methylthiazole <=> ADP + 4-Methyl-5-(2-phosphooxyethyl)thiazole (R04448, EC 2.7.1.50). Catalysed by hydroxyethylthiazole kinase: thiM (SAI6T6_1015380).
2) New starting compound: 4-Amino-5-hydroxymethyl-2-methylpyrimidine <=> 4-Amino-2-methyl-5-(phosphooxymethyl)pyrimidine. ATP + 4-Amino-5-hydroxymethyl-2-methylpyrimidine <=> ADP + 4-Amino-2-methyl-5-(phosphooxymethyl)pyrimidine (R03471, EC 2.7.1.49). Catalysed by hydroxymethylpyrimidine/phosphomethylpyrimidine kinase: thiD (SAI6T6_1015390).
3) 4-Amino-2-methyl-5-(phosphooxymethyl)pyrimidine <=> 4-Amino-5-hydroxymethyl-2-methylpyrimidine diphosphate. ATP + 4-Amino-2-methyl-5-(phosphooxymethyl)pyrimidine <=> ADP + 4-Amino-5-hydroxymethyl-2-methylpyrimidine diphosphate (R04509, EC 2.7.4.7). Catalysed by hydroxymethylpyrimidine/phosphomethylpyrimidine kinase: thiD.
4) 4-Amino-5-hydroxymethyl-2-methylpyrimidine diphosphate + 4-Methyl-5-(2-phosphooxyethyl)thiazole <=> Thiamin monophosphate. 4-Amino-5-hydroxymethyl-2-methylpyrimidine diphosphate + 4-Methyl-5-(2-phosphooxyethyl)thiazole <=> Diphosphate + Thiamin monophosphate (R03223, EC 2.5.1.3). Catalysed by thiamine-phosphate pyrophosphorylase: thiE (SAI6T6_1015370).

## C10-C20 isoprenoid biosynthesis, bacteria (module M00364, complete in this genome)
1) Dimethylallyl diphosphate + Isopentenyl diphosphate <=> Geranyl diphosphate. Dimethylallyl diphosphate + Isopentenyl diphosphate <=> Diphosphate + Geranyl diphosphate (R01658, EC 2.5.1.1). Catalysed by geranylgeranyl diphosphate synthase, type II: ispA (SAI6T6_1011040).
2) Geranyl diphosphate + Isopentenyl diphosphate <=> trans,trans-Farnesyl diphosphate. Geranyl diphosphate + Isopentenyl diphosphate <=> Diphosphate + trans,trans-Farnesyl diphosphate (R02003, EC 2.5.1.10). Catalysed by geranylgeranyl diphosphate synthase, type II: ispA.
3) trans,trans-Farnesyl diphosphate + Isopentenyl diphosphate <=> Geranylgeranyl diphosphate. trans,trans-Farnesyl diphosphate + Isopentenyl diphosphate <=> Diphosphate + Geranylgeranyl diphosphate (R02061, EC 2.5.1.29). Catalysed by geranylgeranyl diphosphate synthase, type II: ispA.

## UDP-Glc biosynthesis, Glc => UDP-Glc (module M00549, complete in this genome)
1) alpha-D-Glucose <=> alpha-D-Glucose 6-phosphate. Reaction R01786 (glcK), as in step 1 of module M00001.
2) alpha-D-Glucose 6-phosphate <=> D-Glucose 1-phosphate. D-Glucose 1-phosphate <=> alpha-D-Glucose 6-phosphate (R00959, EC 5.4.2.2). Catalysed by phosphoglucomutase: SAI6T6_1018490.
3) D-Glucose 1-phosphate <=> UDP-glucose. UTP + D-Glucose 1-phosphate <=> Diphosphate + UDP-glucose (R00289, EC 2.7.7.9). Catalysed by UTP--glucose-1-phosphate uridylyltransferase: gtaB (SAI6T6_1018540).

## Betaine biosynthesis, choline => betaine (module M00555, complete in this genome)
1) Choline <=> Betaine aldehyde. Choline + Acceptor <=> Betaine aldehyde + Reduced acceptor (R01025, EC 1.1.99.1). Catalysed by choline dehydrogenase: SAI6T6_1019450.
2) Betaine aldehyde <=> Betaine. Betaine aldehyde + NAD+ + H2O <=> Betaine + NADH + 2 H+ (R02565, EC 1.2.1.8). Catalysed by betaine-aldehyde dehydrogenase: gbsA (SAI6T6_1019460). Alternatively: Betaine aldehyde + NADP+ + H2O <=> Betaine + NADPH + 2 H+ (R02566, EC 1.2.1.8). Catalysed by betaine-aldehyde dehydrogenase: gbsA.

## Pyruvate oxidation, pyruvate => acetyl-CoA (module M00307, complete in this genome)
1) Pyruvate + Thiamin diphosphate => 2-(alpha-Hydroxyethyl)thiamine diphosphate. Pyruvate + Thiamin diphosphate <=> 2-(alpha-Hydroxyethyl)thiamine diphosphate + CO2 (R00014, EC 1.2.4.1, 2.2.1.6). Catalysed by pyruvate dehydrogenase E1 component subunit alpha: pdhA (SAI6T6_1007740); pyruvate dehydrogenase E1 component subunit beta: pdhB (SAI6T6_1007750); acetolactate synthase I/II/III large subunit: ilvB (SAI6T6_1015060), alsS (SAI6T6_1016380).
2) 2-(alpha-Hydroxyethyl)thiamine diphosphate + Enzyme N6-(lipoyl)lysine <=> [Dihydrolipoyllysine-residue acetyltransferase] S-acetyldihydrolipoyllysine + Thiamin diphosphate (R03270, EC 1.2.4.1). Catalysed by pyruvate dehydrogenase E1 component subunit alpha: pdhA; pyruvate dehydrogenase E1 component subunit beta: pdhB.
3) [Dihydrolipoyllysine-residue acetyltransferase] S-acetyldihydrolipoyllysine => Acetyl-CoA + Enzyme N6-(dihydrolipoyl)lysine. Acetyl-CoA + Enzyme N6-(dihydrolipoyl)lysine <=> CoA + [Dihydrolipoyllysine-residue acetyltransferase] S-acetyldihydrolipoyllysine (R02569, EC 2.3.1.12). Catalysed by pyruvate dehydrogenase E2 component (dihydrolipoyllysine-residue acetyltransferase): pdhC (SAI6T6_1007760).
- Alternative to steps 1-3: Pyruvate <=> Acetyl-CoA. Pyruvate + CoA + NAD+ <=> Acetyl-CoA + CO2 + NADH + H+ (R00209, EC 1.2.1.104). Catalysed by pyruvate dehydrogenase E1 component subunit alpha: pdhA; pyruvate dehydrogenase E1 component subunit beta: pdhB; dihydrolipoyl dehydrogenase: pdhD, SAI6T6_1011020; pyruvate dehydrogenase E2 component (dihydrolipoyllysine-residue acetyltransferase): pdhC. Alternatively: 2 Reduced ferredoxin + Acetyl-CoA + CO2 + 2 H+ <=> 2 Oxidized ferredoxin + Pyruvate + CoA (R01196, EC 1.2.7.11). Catalysed by 2-oxoglutarate/2-oxoacid ferredoxin oxidoreductase subunit alpha: SAI6T6_1009250; 2-oxoglutarate/2-oxoacid ferredoxin oxidoreductase subunit beta: SAI6T6_1009260.
4) Enzyme N6-(dihydrolipoyl)lysine <=> Enzyme N6-(lipoyl)lysine. Reaction R07618 (pdhD, SAI6T6_1011020), as in step 6 of module M00009.

## Arginine biosynthesis, ornithine => arginine (module M00844, complete in this genome)
1) Carbamoyl phosphate + L-Ornithine <=> L-Citrulline. Carbamoyl phosphate + L-Ornithine <=> Orthophosphate + L-Citrulline (R01398, EC 2.1.3.3). Catalysed by ornithine carbamoyltransferase: argF (SAI6T6_1008270), arcB (SAI6T6_1019660).
2) L-Citrulline + L-Aspartate <=> N-(L-Arginino)succinate. ATP + L-Citrulline + L-Aspartate <=> AMP + Diphosphate + N-(L-Arginino)succinate (R01954, EC 6.3.4.5). Catalysed by argininosuccinate synthase: argG (SAI6T6_1006700).
3) N-(L-Arginino)succinate <=> L-Arginine + Fumarate. N-(L-Arginino)succinate <=> Fumarate + L-Arginine (R01086, EC 4.3.2.1). Catalysed by argininosuccinate lyase: argH (SAI6T6_1006690).

## Staphyloferrin A biosynthesis, L-ornithine => staphyloferrin A (module M00876, complete in this genome)
1) L-Ornithine <=> D-Ornithine (R00672, EC 5.1.1.12). Catalysed by ornithine racemase: SAI6T6_1016150.
2) D-Ornithine + Citrate <=> N5-Citryl-D-ornithine. D-Ornithine + Citrate + ATP <=> N5-Citryl-D-ornithine + AMP + Diphosphate (R12353, EC 6.3.2.58). Catalysed by D-ornithine---citrate ligase: SAI6T6_1016180.
3) N5-Citryl-D-ornithine + Citrate <=> Staphyloferrin A. N5-Citryl-D-ornithine + Citrate + ATP <=> Staphyloferrin A + AMP + Diphosphate (R12354, EC 6.3.2.57). Catalysed by staphyloferrin A synthase: SAI6T6_1016160.

## Lipoic acid biosynthesis, animals and bacteria, octanoyl-ACP => dihydrolipoyl-H => dihydrolipoyl-E2 (module M00883, complete in this genome)
1) Octanoyl-[acp] <=> [Glycine cleavage system H]-N6-octanoyl-L-lysine. Octanoyl-[acp] + Glycine cleavage system H <=> [Glycine cleavage system H]-N6-octanoyl-L-lysine + Acyl-carrier protein (R12428, EC 2.3.1.181). Catalysed by lipoyl(octanoyl) transferase: lipM (SAI6T6_1011110).
2) [Glycine cleavage system H]-N6-octanoyl-L-lysine <=> Dihydrolipoylprotein. [Glycine cleavage system H]-N6-octanoyl-L-lysine + [Fe-S] cluster scaffold protein carrying a [4Fe-4S]2+ cluster + 2 S-Adenosyl-L-methionine + 2 Reduced [2Fe-2S] ferredoxin + 8 H+ <=> Dihydrolipoylprotein + [Fe-S] cluster scaffold protein + 2 Hydrogen sulfide + 4 Fe2+ + 2 L-Methionine + 2 5'-Deoxyadenosine + 2 Oxidized [2Fe-2S] ferredoxin (R12424, EC 2.8.1.8). Catalysed by lipoyl synthase: lipA (SAI6T6_1006480).
3) Dihydrolipoylprotein <=> Enzyme N6-(dihydrolipoyl)lysine. Dihydrolipoylprotein + Lipoyl-carrier protein E2 <=> Glycine cleavage system H + Enzyme N6-(dihydrolipoyl)lysine (R12432, EC 2.3.1.204). Catalysed by lipoyl-[GcvH]:protein N-lipoyltransferase: lipL (SAI6T6_1004510).

## Staphylopine biosynthesis, L-histidine => staphylopine (module M00949, complete in this genome)
1) L-Histidine <=> D-Histidine (R12313, EC 5.1.1.24). Catalysed by histidine racemase: SAI6T6_1018340.
2) D-Histidine <=> (2S)-2-Amino-4-{[(1R)-1-carboxy-2-(1H-imidazol-4-yl)ethyl]amino}butanoate. S-Adenosyl-L-methionine + D-Histidine <=> (2S)-2-Amino-4-{[(1R)-1-carboxy-2-(1H-imidazol-4-yl)ethyl]amino}butanoate + 5'-Methylthioadenosine (R12341, EC 2.5.1.152). Catalysed by histidine 2-aminobutanoyltransferase: SAI6T6_1018330.
3) (2S)-2-Amino-4-{[(1R)-1-carboxy-2-(1H-imidazol-4-yl)ethyl]amino}butanoate <=> Staphylopine. Staphylopine + NADP+ + H2O <=> (2S)-2-Amino-4-{[(1R)-1-carboxy-2-(1H-imidazol-4-yl)ethyl]amino}butanoate + Pyruvate + NADPH + H+ (R12237, EC 1.5.1.52). Catalysed by staphylopine/pseudopaline/yersinopine dehydrogenase: SAI6T6_1018320.

## Cysteine biosynthesis, serine => cysteine (module M00021, complete in this genome)
1) L-Serine <=> O-Acetyl-L-serine. L-Serine + Acetyl-CoA <=> O-Acetyl-L-serine + CoA (R00586, EC 2.3.1.30). Catalysed by serine O-acetyltransferase: cysE (SAI6T6_1004040).
2) O-Acetyl-L-serine + Hydrogen sulfide <=> L-Cysteine. O-Acetyl-L-serine + Hydrogen sulfide <=> L-Cysteine + Acetate (R00897, EC 2.5.1.47). Catalysed by cysteine synthase: cysK (SAI6T6_1003800).

## Phosphate acetyltransferase-acetate kinase pathway, acetyl-CoA => acetate (module M00579, complete in this genome)
1) Acetyl-CoA <=> Acetyl phosphate. Acetyl-CoA + Orthophosphate <=> CoA + Acetyl phosphate (R00230, EC 2.3.1.8). Catalysed by phosphate acetyltransferase: pta (SAI6T6_1004500).
2) Acetyl phosphate <=> Acetate. ATP + Acetate <=> ADP + Acetyl phosphate (R00315, EC 2.7.2.1). Catalysed by acetate kinase: ackA (SAI6T6_1012470).

## UDP-ManNAcA biosynthesis, UDP-GlcNAc => UDP-ManNAcA (module M01014, complete in this genome)
1) UDP-N-acetyl-alpha-D-glucosamine <=> UDP-N-acetyl-D-mannosamine (R00420, EC 5.1.3.14). Catalysed by UDP-N-acetylglucosamine 2-epimerase (non-hydrolysing): capP (SAI6T6_1001190), mnaA (SAI6T6_1015500).
2) UDP-N-acetyl-D-mannosamine <=> UDP-N-acetyl-D-mannosaminouronate. UDP-N-acetyl-D-mannosamine + 2 NAD+ + H2O <=> UDP-N-acetyl-D-mannosaminouronate + 2 NADH + 2 H+ (R03317, EC 1.1.1.336). Catalysed by UDP-N-acetyl-D-mannosaminuronic acid dehydrogenase: capO (SAI6T6_1001180).

## Valine/isoleucine biosynthesis, pyruvate => valine / 2-oxobutanoate => isoleucine (module M00019, partly present)
1) Pyruvate <=> (S)-2-Acetolactate. (S)-2-Acetolactate + CO2 <=> 2 Pyruvate (R00226, EC 2.2.1.6). Catalysed by acetolactate synthase I/II/III large subunit: ilvB, alsS.
2) (S)-2-Acetolactate <=> 3-Hydroxy-3-methyl-2-oxobutanoic acid (R05071, EC 1.1.1.86). Catalysed by ketol-acid reductoisomerase: ilvC (SAI6T6_1015070).
3) 3-Hydroxy-3-methyl-2-oxobutanoic acid => (R)-2,3-Dihydroxy-3-methylbutanoate. (R)-2,3-Dihydroxy-3-methylbutanoate + NADP+ <=> 3-Hydroxy-3-methyl-2-oxobutanoic acid + NADPH + H+ (R04440, EC 1.1.1.86). Catalysed by ketol-acid reductoisomerase: ilvC.
- Alternative to steps 2-3: (S)-2-Acetolactate => (R)-2,3-Dihydroxy-3-methylbutanoate. (R)-2,3-Dihydroxy-3-methylbutanoate + NADP+ <=> (S)-2-Acetolactate + NADPH + H+ (R04439, EC 1.1.1.86). Catalysed by ketol-acid reductoisomerase: ilvC.
4) (R)-2,3-Dihydroxy-3-methylbutanoate <=> 3-Methyl-2-oxobutanoic acid. (R)-2,3-Dihydroxy-3-methylbutanoate <=> 3-Methyl-2-oxobutanoic acid + H2O (R04441, EC 4.2.1.9). Catalysed by dihydroxy-acid dehydratase: ilvD (SAI6T6_1015050).
5) 3-Methyl-2-oxobutanoic acid <=> L-Valine. L-Valine + 2-Oxoglutarate <=> 3-Methyl-2-oxobutanoic acid + L-Glutamate (R01214, EC 2.6.1.42). Catalysed by branched-chain amino acid aminotransferase: ilvE (SAI6T6_1004230).
6) New starting compound: 2-Oxobutanoate <=> (S)-2-Aceto-2-hydroxybutanoate. Pyruvate + 2-Oxobutanoate <=> (S)-2-Aceto-2-hydroxybutanoate + CO2 (R08648, EC 2.2.1.6). Catalysed by acetolactate synthase I/II/III large subunit: ilvB, alsS.
7) (S)-2-Aceto-2-hydroxybutanoate <=> (R)-3-Hydroxy-3-methyl-2-oxopentanoate (R05069, EC 1.1.1.86). Catalysed by ketol-acid reductoisomerase: ilvC.
8) (R)-3-Hydroxy-3-methyl-2-oxopentanoate => (R)-2,3-Dihydroxy-3-methylpentanoate. (R)-2,3-Dihydroxy-3-methylpentanoate + NADP+ <=> (R)-3-Hydroxy-3-methyl-2-oxopentanoate + NADPH + H+ (R05068, EC 1.1.1.86). Catalysed by ketol-acid reductoisomerase: ilvC.
9) (R)-2,3-Dihydroxy-3-methylpentanoate <=> (S)-3-Methyl-2-oxopentanoic acid. (R)-2,3-Dihydroxy-3-methylpentanoate <=> (S)-3-Methyl-2-oxopentanoic acid + H2O (R05070, EC 4.2.1.9). Catalysed by dihydroxy-acid dehydratase: ilvD.
10) (S)-3-Methyl-2-oxopentanoic acid <=> L-Isoleucine. L-Isoleucine + 2-Oxoglutarate <=> (S)-3-Methyl-2-oxopentanoic acid + L-Glutamate (R02199, EC 2.6.1.42). Catalysed by branched-chain amino acid aminotransferase: ilvE.

## De novo purine biosynthesis, PRPP + glutamine => IMP (module M00048, partly present)
1) 5-Phospho-alpha-D-ribose 1-diphosphate + L-Glutamine <=> 5-Phosphoribosylamine. 5-Phosphoribosylamine + Diphosphate + L-Glutamate <=> L-Glutamine + 5-Phospho-alpha-D-ribose 1-diphosphate + H2O (R01072, EC 2.4.2.14). Catalysed by amidophosphoribosyltransferase: purF (SAI6T6_1007560).
2) 5-Phosphoribosylamine <=> 5'-Phosphoribosylglycinamide. ATP + 5-Phosphoribosylamine + Glycine <=> ADP + Orthophosphate + 5'-Phosphoribosylglycinamide (R04144, EC 6.3.4.13). Catalysed by phosphoribosylamine---glycine ligase: purD (SAI6T6_1007600).
3) 5'-Phosphoribosylglycinamide <=> 5'-Phosphoribosyl-N-formylglycinamide. 10-Formyltetrahydrofolate + 5'-Phosphoribosylglycinamide <=> Tetrahydrofolate + 5'-Phosphoribosyl-N-formylglycinamide (R04325, EC 2.1.2.2). Catalysed by phosphoribosylglycinamide formyltransferase 1: purN (SAI6T6_1007580).
4) 5'-Phosphoribosyl-N-formylglycinamide <=> 2-(Formamido)-N1-(5'-phosphoribosyl)acetamidine. ATP + 5'-Phosphoribosyl-N-formylglycinamide + L-Glutamine + H2O <=> ADP + Orthophosphate + 2-(Formamido)-N1-(5'-phosphoribosyl)acetamidine + L-Glutamate (R04463, EC 6.3.5.3). Catalysed by phosphoribosylformylglycinamidine synthase subunit PurQ / glutaminase: SAI6T6_1007540; phosphoribosylformylglycinamidine synthase subunit PurL: purL (SAI6T6_1007550).
5) 2-(Formamido)-N1-(5'-phosphoribosyl)acetamidine <=> Aminoimidazole ribotide. ATP + 2-(Formamido)-N1-(5'-phosphoribosyl)acetamidine <=> ADP + Orthophosphate + Aminoimidazole ribotide (R04208, EC 6.3.3.1). Catalysed by phosphoribosylformylglycinamidine cyclo-ligase: purM (SAI6T6_1007570).
6) Aminoimidazole ribotide <=> 5-Carboxyamino-1-(5-phospho-D-ribosyl)imidazole. ATP + Aminoimidazole ribotide + HCO3- <=> ADP + Orthophosphate + 5-Carboxyamino-1-(5-phospho-D-ribosyl)imidazole (R07404, EC 6.3.4.18). Catalysed by 5-(carboxyamino)imidazole ribonucleotide synthase: purK (SAI6T6_1007520).
7) 5-Carboxyamino-1-(5-phospho-D-ribosyl)imidazole <=> 1-(5-Phospho-D-ribosyl)-5-amino-4-imidazolecarboxylate (R07405, EC 5.4.99.18). Catalysed by 5-(carboxyamino)imidazole ribonucleotide mutase: SAI6T6_1007510.
8) 1-(5-Phospho-D-ribosyl)-5-amino-4-imidazolecarboxylate <=> 1-(5'-Phosphoribosyl)-5-amino-4-(N-succinocarboxamide)-imidazole. ATP + 1-(5-Phospho-D-ribosyl)-5-amino-4-imidazolecarboxylate + L-Aspartate <=> ADP + Orthophosphate + 1-(5'-Phosphoribosyl)-5-amino-4-(N-succinocarboxamide)-imidazole (R04591, EC 6.3.2.6). Catalysed by phosphoribosylaminoimidazole-succinocarboxamide synthase: purC (SAI6T6_1007530).
9) 1-(5'-Phosphoribosyl)-5-amino-4-(N-succinocarboxamide)-imidazole <=> 1-(5'-Phosphoribosyl)-5-amino-4-imidazolecarboxamide. 1-(5'-Phosphoribosyl)-5-amino-4-(N-succinocarboxamide)-imidazole <=> Fumarate + 1-(5'-Phosphoribosyl)-5-amino-4-imidazolecarboxamide (R04559, EC 4.3.2.2). Catalysed by adenylosuccinate lyase: purB.
10) 1-(5'-Phosphoribosyl)-5-amino-4-imidazolecarboxamide <=> 1-(5'-Phosphoribosyl)-5-formamido-4-imidazolecarboxamide. 10-Formyltetrahydrofolate + 1-(5'-Phosphoribosyl)-5-amino-4-imidazolecarboxamide <=> Tetrahydrofolate + 1-(5'-Phosphoribosyl)-5-formamido-4-imidazolecarboxamide (R04560, EC 2.1.2.3). Catalysed by phosphoribosylaminoimidazolecarboxamide formyltransferase / IMP cyclohydrolase: SAI6T6_1007590.
11) 1-(5'-Phosphoribosyl)-5-formamido-4-imidazolecarboxamide <=> IMP. IMP + H2O <=> 1-(5'-Phosphoribosyl)-5-formamido-4-imidazolecarboxamide (R01127, EC 3.5.4.10). Catalysed by phosphoribosylaminoimidazolecarboxamide formyltransferase / IMP cyclohydrolase: SAI6T6_1007590.

## Tetrahydrofolate biosynthesis, GTP => THF (module M00126, partly present)
1) GTP <=> Formamidopyrimidine nucleoside triphosphate. GTP + H2O <=> Formamidopyrimidine nucleoside triphosphate (R00428, EC 3.5.4.16). Catalysed by GTP cyclohydrolase IB: folE2 (SAI6T6_1004350).
2) Formamidopyrimidine nucleoside triphosphate <=> 2,5-Diaminopyrimidine nucleoside triphosphate. Formamidopyrimidine nucleoside triphosphate + H2O <=> 2,5-Diaminopyrimidine nucleoside triphosphate + Formate (R05046, EC 3.5.4.16). Catalysed by GTP cyclohydrolase IB: folE2.
3) 2,5-Diaminopyrimidine nucleoside triphosphate <=> 2,5-Diamino-6-(5'-triphosphoryl-3',4'-trihydroxy-2'-oxopentyl)-amino-4-oxopyrimidine (R05048, EC 3.5.4.16). Catalysed by GTP cyclohydrolase IB: folE2.
4) 2,5-Diamino-6-(5'-triphosphoryl-3',4'-trihydroxy-2'-oxopentyl)-amino-4-oxopyrimidine <=> 7,8-Dihydroneopterin 3'-triphosphate. 7,8-Dihydroneopterin 3'-triphosphate + H2O <=> 2,5-Diamino-6-(5'-triphosphoryl-3',4'-trihydroxy-2'-oxopentyl)-amino-4-oxopyrimidine (R04639, EC 3.5.4.16). Catalysed by GTP cyclohydrolase IB: folE2.
5) 7,8-Dihydroneopterin 3'-triphosphate <=> Dihydroneopterin phosphate. Reaction R04638. No gene is listed for this step.
6) Dihydroneopterin phosphate <=> 7,8-Dihydroneopterin. Reaction R04621. No gene is listed for this step.
- Alternative to steps 5-6: 7,8-Dihydroneopterin 3'-triphosphate <=> 7,8-Dihydroneopterin. 7,8-Dihydroneopterin 3'-triphosphate + 3 H2O <=> 7,8-Dihydroneopterin + 3 Orthophosphate (R04620, EC 3.1.3.1). Catalysed by alkaline phosphatase: phoB (SAI6T6_1019590).
7) 7,8-Dihydroneopterin <=> 6-(Hydroxymethyl)-7,8-dihydropterin. Reaction R03504. No gene is listed for this step.
8) 6-(Hydroxymethyl)-7,8-dihydropterin <=> 6-Hydroxymethyl-7,8-dihydropterin diphosphate. Reaction R03503. No gene is listed for this step.
9) From the product of step 7: 6-(Hydroxymethyl)-7,8-dihydropterin <=> Dihydropteroate. 6-(Hydroxymethyl)-7,8-dihydropterin + 4-Aminobenzoate <=> Dihydropteroate + H2O (R03066, EC 2.5.1.15). Catalysed by dihydropteroate synthase: folP (SAI6T6_1003810).
10) From the product of step 8: 6-Hydroxymethyl-7,8-dihydropterin diphosphate <=> Dihydropteroate. 6-Hydroxymethyl-7,8-dihydropterin diphosphate + 4-Aminobenzoate <=> Diphosphate + Dihydropteroate (R03067, EC 2.5.1.15). Catalysed by dihydropteroate synthase: folP.
11) Dihydropteroate <=> Dihydrofolate. ATP + Dihydropteroate + L-Glutamate <=> ADP + Orthophosphate + Dihydrofolate (R02237, EC 6.3.2.12, 6.3.2.17). Catalysed by dihydrofolate synthase / folylpolyglutamate synthase: folC (SAI6T6_1012030).
12) Dihydrofolate <=> Tetrahydrofolate. Tetrahydrofolate + NAD+ <=> Dihydrofolate + NADH + H+ (R00936, EC 1.5.1.3). Catalysed by dihydrofolate reductase: folA (SAI6T6_1010290). Alternatively: Tetrahydrofolate + NADP+ <=> Dihydrofolate + NADPH + H+ (R00939, EC 1.5.1.3). Catalysed by dihydrofolate reductase: folA.

## Histidine biosynthesis, PRPP => histidine (module M00026, partly present)
1) 5-Phospho-alpha-D-ribose 1-diphosphate <=> 1-(5-Phospho-D-ribosyl)-ATP. 1-(5-Phospho-D-ribosyl)-ATP + Diphosphate <=> ATP + 5-Phospho-alpha-D-ribose 1-diphosphate (R01071, EC 2.4.2.17). Catalysed by ATP phosphoribosyltransferase: hisG (SAI6T6_1020060).
2) 1-(5-Phospho-D-ribosyl)-ATP <=> Phosphoribosyl-AMP. 1-(5-Phospho-D-ribosyl)-ATP + H2O <=> Phosphoribosyl-AMP + Diphosphate (R04035, EC 3.6.1.31). Catalysed by phosphoribosyl-AMP cyclohydrolase / phosphoribosyl-ATP pyrophosphohydrolase: hisI (SAI6T6_1019990).
3) Phosphoribosyl-AMP <=> 5-(5-Phospho-D-ribosylaminoformimino)-1-(5-phosphoribosyl)-imidazole-4-carboxamide. Phosphoribosyl-AMP + H2O <=> 5-(5-Phospho-D-ribosylaminoformimino)-1-(5-phosphoribosyl)-imidazole-4-carboxamide (R04037, EC 3.5.4.19). Catalysed by phosphoribosyl-AMP cyclohydrolase / phosphoribosyl-ATP pyrophosphohydrolase: hisI.
4) 5-(5-Phospho-D-ribosylaminoformimino)-1-(5-phosphoribosyl)-imidazole-4-carboxamide <=> N-(5'-Phospho-D-1'-ribulosylformimino)-5-amino-1-(5''-phospho-D-ribosyl)-4-imidazolecarboxamide (R04640, EC 5.3.1.16). Catalysed by phosphoribosylformimino-5-aminoimidazole carboxamide ribotide isomerase: hisA (SAI6T6_1020010).
5) N-(5'-Phospho-D-1'-ribulosylformimino)-5-amino-1-(5''-phospho-D-ribosyl)-4-imidazolecarboxamide <=> D-erythro-1-(Imidazol-4-yl)glycerol 3-phosphate. N-(5'-Phospho-D-1'-ribulosylformimino)-5-amino-1-(5''-phospho-D-ribosyl)-4-imidazolecarboxamide + L-Glutamine <=> D-erythro-1-(Imidazol-4-yl)glycerol 3-phosphate + 1-(5'-Phosphoribosyl)-5-amino-4-imidazolecarboxamide + L-Glutamate (R04558, EC 4.3.2.10). Catalysed by imidazole glycerol-phosphate synthase subunit HisF: hisF (SAI6T6_1020000); imidazole glycerol-phosphate synthase subunit HisH: hisH (SAI6T6_1020020).
6) D-erythro-1-(Imidazol-4-yl)glycerol 3-phosphate <=> 3-(Imidazol-4-yl)-2-oxopropyl phosphate. D-erythro-1-(Imidazol-4-yl)glycerol 3-phosphate <=> 3-(Imidazol-4-yl)-2-oxopropyl phosphate + H2O (R03457, EC 4.2.1.19). Catalysed by imidazoleglycerol-phosphate dehydratase: hisB (SAI6T6_1020030).
7) 3-(Imidazol-4-yl)-2-oxopropyl phosphate <=> L-Histidinol phosphate. L-Histidinol phosphate + 2-Oxoglutarate <=> 3-(Imidazol-4-yl)-2-oxopropyl phosphate + L-Glutamate (R03243, EC 2.6.1.9). Catalysed by histidinol-phosphate aminotransferase: hisC (SAI6T6_1005590), SAI6T6_1020040.
8) L-Histidinol phosphate <=> L-Histidinol. Reaction R03013. No gene is listed for this step.
9) L-Histidinol <=> L-Histidinal. L-Histidinol + NAD+ <=> L-Histidinal + NADH + H+ (R03012, EC 1.1.1.23). Catalysed by histidinol dehydrogenase: hisD (SAI6T6_1020050).
10) L-Histidinal <=> L-Histidine. L-Histidinal + H2O + NAD+ <=> L-Histidine + NADH + H+ (R01163, EC 1.1.1.23). Catalysed by histidinol dehydrogenase: hisD.

## Heme biosynthesis, plants and bacteria, glutamate => heme (module M00121, partly present)
1) L-Glutamate <=> L-Glutamyl-tRNA(Glu). tRNA(Glu) + L-Glutamate + ATP <=> L-Glutamyl-tRNA(Glu) + Diphosphate + AMP (R05578, EC 6.1.1.24). Catalysed by nondiscriminating glutamyl-tRNA synthetase: gltX (SAI6T6_1004030).
2) L-Glutamyl-tRNA(Glu) <=> (S)-4-Amino-5-oxopentanoate. Reaction R04109 (SAI6T6_1012130), as in step 1 of module M00926.
3) (S)-4-Amino-5-oxopentanoate <=> 5-Aminolevulinate. Reaction R02272 (hemL1, hemL2), as in step 2 of module M00926.
4) 5-Aminolevulinate <=> Porphobilinogen. Reaction R00036 (hemB), as in step 3 of module M00926.
5) Porphobilinogen <=> Hydroxymethylbilane. Reaction R00084 (hemC), as in step 4 of module M00926.
6) Hydroxymethylbilane <=> Uroporphyrinogen III. Reaction R03165 (hemD), as in step 5 of module M00926.
7) Uroporphyrinogen III <=> Coproporphyrinogen III. Reaction R03197 (hemE), as in step 6 of module M00926.
8) Coproporphyrinogen III <=> Protoporphyrinogen IX. Reaction R03220 or R06895. No gene is listed for this step.
9) Protoporphyrinogen IX <=> Protoporphyrin. Protoporphyrinogen IX + 3 Oxygen <=> Protoporphyrin + 3 Hydrogen peroxide (R03222, EC 1.3.3.4). Catalysed by protoporphyrinogen/coproporphyrinogen III oxidase: hemY.
10) Protoporphyrin <=> Heme. Protoporphyrin + Fe2+ <=> Heme + 2 H+ (R00310, EC 4.98.1.1). Catalysed by protoporphyrin/coproporphyrin ferrochelatase: hemH.

## Riboflavin biosynthesis, plants and bacteria, GTP => riboflavin/FMN/FAD (module M00125, partly present)
1) GTP <=> 2,5-Diamino-6-(5-phospho-D-ribosylamino)pyrimidin-4(3H)-one. GTP + 4 H2O <=> Formate + 2,5-Diamino-6-(5-phospho-D-ribosylamino)pyrimidin-4(3H)-one + 2 Orthophosphate (R00425, EC 3.5.4.25). Catalysed by 3,4-dihydroxy 2-butanone 4-phosphate synthase / GTP cyclohydrolase II: ribBA (SAI6T6_1012960).
2) 2,5-Diamino-6-(5-phospho-D-ribosylamino)pyrimidin-4(3H)-one <=> 5-Amino-6-(5'-phosphoribosylamino)uracil. 2,5-Diamino-6-(5-phospho-D-ribosylamino)pyrimidin-4(3H)-one + H2O <=> 5-Amino-6-(5'-phosphoribosylamino)uracil + Ammonia (R03459, EC 3.5.4.26). Catalysed by diaminohydroxyphosphoribosylaminopyrimidine deaminase / 5-amino-6-(5-phosphoribosylamino)uracil reductase: SAI6T6_1012980.
3) 5-Amino-6-(5'-phosphoribosylamino)uracil <=> 5-Amino-6-(5'-phospho-D-ribitylamino)uracil. 5-Amino-6-(5'-phospho-D-ribitylamino)uracil + NADP+ <=> 5-Amino-6-(5'-phosphoribosylamino)uracil + NADPH + H+ (R03458, EC 1.1.1.193). Catalysed by diaminohydroxyphosphoribosylaminopyrimidine deaminase / 5-amino-6-(5-phosphoribosylamino)uracil reductase: SAI6T6_1012980.
4) 5-Amino-6-(5'-phospho-D-ribitylamino)uracil <=> 5-Amino-6-(1-D-ribitylamino)uracil. 5-Amino-6-(5'-phospho-D-ribitylamino)uracil + H2O <=> 5-Amino-6-(1-D-ribitylamino)uracil + Orthophosphate (R07280, EC 3.1.3.104). Catalysed by 5-amino-6-(5-phospho-D-ribitylamino)uracil phosphatase: SAI6T6_1006790.
